salicin biosynthesis in Hyphomicrobium nitrativorans
Subsystem of Hyphomicrobium-nitrativorans (paromita98/RECONSTRUCTION-OF-GENOME-SCALE-METABOLIC-MODEL), a genome-scale metabolic model of Hyphomicrobium nitrativorans. It holds 8 reactions and 5 genes.

1. 4-hydroxybenzaldehyde:NAD+ oxidoreductase (rxn00957_c0), EC 1.2.1.28
   H2O + NAD + p-Hydroxybenzaldehyde ⇌ 2 H+ + NADH + 4-Hydroxybenzoate  (cytosol)
   Genes: NC_022997_1_1481145_1479727 or NC_022997_1_2432371_2430950 or NC_022997_1_2652127_2653641

2. Benzaldehyde:NAD+ oxidoreductase (rxn01032_c0), EC 1.2.1.29
   H2O + NAD + Benzaldehyde ⇌ 2 H+ + NADH + Benzoate  (cytosol)
   Genes: NC_022997_1_1481139_1479727 or NC_022997_1_2173845_2172439 or NC_022997_1_2432371_2430950

3. Phenylethylalcohol:NAD+ oxidoreductase (rxn01902_c0), EC 1.1.1.1
   NAD + 2-phenylethanol ⇌ H+ + NADH + alpha-Tolualdehyde  (cytosol)

4. 4-Hydroxyphenylethanol:NAD+ oxidoreductase (rxn02996_c0), EC 1.1.1.1
   NAD + Tyrosol ⇌ H+ + NADH + 4-Hydroxyphenylacetaldehyde  (cytosol)

5. p-Methylbenzaldehyde:NADP+ oxidoreductase (rxn03601_c0), EC 1.2.1.28
   H2O + NADP + p-Tolualdehyde ⇌ 2 H+ + NADPH + Toluate  (cytosol)
   Genes: NC_022997_1_1481145_1479727

6. rxn03934 (rxn03934_c0), EC 1.2.1.28
   H2O + NADP + o-Tolualdehyde ⇌ 2 H+ + NADPH + o-Toluate  (cytosol)
   Genes: NC_022997_1_1481145_1479727

7. rxn03935 (rxn03935_c0), EC 1.2.1.28
   H2O + NADP + m-Tolualdehyde ⇌ 2 H+ + NADPH + m-toluate  (cytosol)
   Genes: NC_022997_1_1481145_1479727

8. 3-hydroxybenzaldehyde:NAD+ oxidoreductase (rxn07482_c0), EC 1.2.1.28
   H2O + NAD + 3-Hydroxybenzaldehyde ⇌ 2 H+ + NADH + 3-Hydroxybenzoate  (cytosol)
   Genes: NC_022997_1_1481145_1479727 or NC_022997_1_2432371_2430950 or NC_022997_1_2652127_2653641